Path2Models BMID000000140560: Zeatin biosynthesis
Organism: Geobacillus thermoleovorans CCB_US3_UF5
1 reaction and 1 gene.
The model assigns no subsystems; reactions are grouped by the KEGG pathway of their KEGG reaction, so a group may be only a fragment of its pathway. Arrows are two-way because the pipeline did not curate directions.

1. delta2-isopentenyl-diphosphate:tRNA isopentenyltransferase (MNXR59223_i), EC 2.5.1.75, 2.5.1.8
   Dimethylallyl diphosphate + polynucleotide <=> diphosphate(3-) + tRNA containing 6-isopentenyladenosine  (intracellular)
   Genes: GTCCBUS3UF5_15100
   KEGG R01122